Benzoate degradation in Eubacterium oxidoreducens
Subsystem of 1732.0 (lanl/friendlyNets), a genome-scale metabolic model of Eubacterium oxidoreducens. It holds 3 reactions and 4 genes.
The model file names no subsystems; reactions are grouped by the subsystem or pathway that their identifiers have in BiGG, VMH, KEGG or MetaCyc, so a group may be only a fragment of its pathway.

1. (S)-3-Hydroxybutanoyl-CoA:NADP+ oxidoreductase, EC 1.1.1.157
   NADP + (S)-3-Hydroxybutyryl-CoA ⇌ NADPH + Acetoacetyl-CoA + H+  (cytosol)
   Genes: SDB18038.1 or SDB19442.1

2. Succinyl-CoA:3-oxoadipate CoA-transferase, EC 2.8.3.6
   Succinyl-CoA + 3-Oxoadipate + 5 H+ ⇌ 3-Oxoadipyl-CoA + Succinate  (cytosol)
   Genes: SDB18158.1

3. 4-Carboxymuconolactone carboxy-lyase, EC 4.1.1.44
   4-Carboxymuconolactone + H+ → 3-oxoadipate-enol-lactone + CO2  (cytosol)
   Genes: SDB32567.1